KBase model GCF_000761155.1: genome-scale metabolic model of Pseudomonas rhizosphaerae

The model has 1352 reactions, 1227 metabolites and 986 genes. Metabolites by compartment: cytosol 1103, extracellular space 124.
The model file names no subsystems; reactions are grouped by the subsystem or pathway that their identifiers have in BiGG, VMH, KEGG or MetaCyc, so a group may be only a fragment of its pathway.

Subsystems (reactions, genes):
- Reactions with no subsystem: 220, 195
- Exchange and demand reactions: 127, 0
- Glycerophospholipid metabolism: 105, 18
- Transport: 78, 94
- Purine metabolism: 50, 47
- Transport, Inner Membrane: 48, 92
- Porphyrin and chlorophyll metabolism: 36, 27
- Pyrimidine metabolism: 33, 36
- Arginine and proline metabolism: 31, 36
- Fatty acid biosynthesis: 29, 20
- Glycine, serine and threonine metabolism: 25, 42
- Valine, leucine and isoleucine degradation: 22, 22
- Glycolysis / Gluconeogenesis: 21, 31
- Phenylalanine, tyrosine and tryptophan biosynthesis: 20, 22
- Lipopolysaccharide biosynthesis: 18, 12
- Pentose phosphate pathway: 18, 23
- Fatty acid elongation: 17, 9
- Cysteine and methionine metabolism: 15, 15
- Alanine, aspartate and glutamate metabolism: 15, 21
- Ubiquinone and other terpenoid-quinone biosynthesis: 15, 14
- Terpenoid backbone biosynthesis: 14, 9
- Glyoxylate and dicarboxylate metabolism: 14, 24
- Folate biosynthesis: 13, 13
- Histidine metabolism: 13, 21
- Pyruvate metabolism: 12, 12
- Oxidative Phosphorylation: 12, 25
- Vitamin B6 metabolism: 12, 9
- Pantothenate and CoA biosynthesis: 12, 10
- Inorganic Ion Transport and Metabolism: 12, 22
- Citrate cycle (TCA cycle): 10, 11
- Lipopolysaccharide Biosynthesis / Recycling: 10, 2
- Lysine degradation: 9, 9
- Riboflavin metabolism: 9, 8
- Nicotinate and nicotinamide metabolism: 9, 12
- Propanoate metabolism: 9, 9
- Starch and sucrose metabolism: 9, 8
- Valine, leucine and isoleucine biosynthesis: 9, 7
- Amino sugar and nucleotide sugar metabolism: 8, 9
- Lysine biosynthesis: 8, 5
- Peptidoglycan biosynthesis: 7, 5
- Fructose and mannose metabolism: 7, 11
- One carbon pool by folate: 7, 5
- Nitrogen metabolism: 7, 8
- Streptomycin biosynthesis: 6, 8
- Thiamine metabolism: 6, 5
- Galactose metabolism: 6, 7
- Glutathione metabolism: 5, 9
- Cofactor and Prosthetic Group Biosynthesis: 5, 7
- Benzoate degradation: 5, 7
- Pentose and glucuronate interconversions: 5, 6
- beta-Alanine metabolism: 5, 14
- Phenylalanine metabolism: 5, 12
- Ascorbate and aldarate metabolism: 5, 4
- Fatty Acid Degradation: 5, 10
- Sulfur metabolism: 5, 4
- Transport, extracellular: 4, 4
- Alternate Carbon Metabolism: 4, 4
- Carotenoid biosynthesis: 3, 1
- Transport, Vacuolar: 3, 4
- Transport, Outer Membrane Porin: 3, 7
- Citric Acid Cycle: 3, 6
- D-Glutamine and D-glutamate metabolism: 3, 3
- Naphthalene degradation: 3, 1
- Biotin metabolism: 3, 3
- Synthesis and degradation of ketone bodies: 3, 4
- Glycerolipid metabolism: 3, 11
- Cysteine Metabolism: 2, 3
- glycerol-3-phosphate to cytochrome bo oxidase electron transfer: 2, 1
- Lipid A-core biosynthesis (E. coli K-12): 2, 2
- Inositol phosphate metabolism: 2, 1
- Methane metabolism: 2, 2
- Carbon fixation in photosynthetic organisms: 2, 5
- Aminobenzoate degradation: 2, 6
- superpathway of chorismate metabolism: 2, 1
- Taurine and hypotaurine metabolism: 2, 3
- adenosylcobalamin biosynthesis II (aerobic): 2, 1
- Butanoate metabolism: 2, 5
- D-Alanine metabolism: 2, 1
- aerobic respiration I (cytochrome c): 2, 5
- long-chain fatty acid activation: 2, 4
- Biosynthesis of siderophore group nonribosomal peptides: 1, 2
- superpathway of (Kdo)2-lipid A biosynthesis: 1, 1
- (aminomethyl)phosphonate degradation: 1, 1
- Amino acids and related molecules: 1, 1
- Polycyclic aromatic hydrocarbon degradation: 1, 1
- Purine and Pyrimidine Biosynthesis: 1, 1
- poly(ribitol phosphate) wall teichoic acid biosynthesis I (B. subtilis): 1, 1
- Cyanoamino acid metabolism: 1, 2
- Vitamin B12 metabolism: 1, 1
- Phosphonate and phosphinate metabolism: 1, 1
- glycerol degradation I: 1, 1
- Butirosin and neomycin biosynthesis: 1, 1
- superpathway of phospholipid biosynthesis I (bacteria): 1, 3
- Peptidoglycan Metabolism: 1, 1
- 1,3-propanediol biosynthesis (engineered): 1, 1
- Lipoic acid metabolism: 1, 1
- superoxide radicals degradation: 1, 3
- choline-O-sulfate degradation: 1, 1
- TCA cycle VII (acetate-producers): 1, 2
- Dioxin degradation: 1, 1
- Oxidoreduction of electron transfer metabolites: 1, 13
- rubber biosynthesis: 1, 1
- Alanine and Aspartate Metabolism: 1, 3
- heterolactic fermentation: 1, 1
- ATP biosynthesis: 1, 5
- superpathway of methylglyoxal degradation: 1, 1
- enterobacterial common antigen biosynthesis: 1, 1
- Selenocompound metabolism: 1, 1
- L-methionine salvage from L-homocysteine: 1, 1
- pyruvate to cytochrome bo oxidase electron transfer: 1, 2
- L-valine degradation I: 1, 1
- Valine, leucine, and isoleucine metabolism: 1, 3
- Carbon fixation pathways in prokaryotes: 1, 4
- superpathway of cytosolic glycolysis (plants), pyruvate dehydrogenase and TCA cycle: 1, 3
- Channel-type facilitator: 1, 2
- Styrene degradation: 1, 3
- Carbohydrates and related molecules: 1, 1
- Nucleotide Metabolism: 1, 1
- arsenic detoxification (mammals): 1, 2
- superpathway of histidine, purine, and pyrimidine biosynthesis: 1, 1
- Tryptophan metabolism: 1, 3
- Respiration: 1, 2
- superpathway of purine nucleotides de novo biosynthesis II: 1, 1
- pentose phosphate pathway (oxidative branch) I: 1, 2
- beta-alanine biosynthesis II: 1, 1
- Fatty acid activation: 1, 4
- L-lysine biosynthesis I: 1, 0
- Threonine and Lysine Metabolism: 1, 0
- Fatty acid synthesis: 1, 0
- Lipids: 1, 0
- Teichoic acid biosynthesis: 1, 0

Biomass reaction GramNegativeBiomass auto biomass: 35.5403 H2O + 40.1102 ATP + 0.00309647 NAD + 0.00309647 NADP + 0.00309647 CoA + 0.00309647 FAD + 0.00309647 Pyridoxal phosphate + 0.00309647 S-Adenosyl-L-methionine + 0.219088 L-Glutamate + 0.00309647 Heme + 0.00309647 Mn2+ + 0.50987 Glycine + 0.00309647 Zn2+ + 0.427934 L-Alanine + 0.135407 GTP + 0.285438 L-Lysine + 0.200831 L-Aspartate + 0.00309647 GSH + 0.00309647 Sulfate + 0.246697 L-Arginine + 0.0841036 CTP + 0.219088 L-Glutamine + 0.179456 L-Serine + 0.00309647 TPP + 0.00309647 Cu2+ + 0.127801 L-Methionine + 0.0908319 UTP + 0.00309647 Ca2+ + 0.0472019 L-Tryptophan + 0.154519 L-Phenylalanine + 0.120677 L-Tyrosine + 0.0761465 L-Cysteine + 0.00309647 Tetrahydrofolate + 0.00309647 Cl- + 0.375389 L-Leucine + 0.0121742 dATP + 0.00309647 Putrescine + 0.0792636 L-Histidine + 0.184355 L-Proline + 0.200831 L-Asparagine + 0.00309647 Co2+ + 0.352233 L-Valine + 0.211073 L-Threonine + 0.00309647 Calomide + 0.00309647 10-Formyltetrahydrofolate + 0.00309647 K+ + 0.00309647 Riboflavin + 0.0198632 dGTP + 0.00309647 Mg + 0.00309647 Spermidine + 0.241799 L-Isoleucine + 0.00309647 5-Methyltetrahydrofolate + 0.0198632 dCTP + 0.0121742 TTP + 0.00309647 Siroheme + 0.0250106 Bactoprenyl diphosphate + 0.00309647 Fe2+ + 0.00309647 fe3 + 0.00309647 ACP + 0.00309647 2-Demethylmenaquinone 8 + 0.0250106 core oligosaccharide lipid A + 0.00309647 Menaquinone 8 + 0.010648 phosphatidylethanolamine dioctadecanoyl + 0.010648 Phosphatidylglycerol dioctadecanoyl + 0.00309647 Ubiquinone-8 + 0.0250106 Peptidoglycan polymer (n subunits) + 0.010648 Diisoheptadecanoylphosphatidylethanolamine + 0.010648 Dianteisoheptadecanoylphosphatidylethanolamine + 0.010648 Diisoheptadecanoylphosphatidylglycerol + 0.010648 Dianteisoheptadecanoylphosphatidylglycerol + 0.010648 Stearoylcardiolipin (B. subtilis) + 0.010648 Isoheptadecanoylcardiolipin (B. subtilis) + 0.010648 Anteisoheptadecanoylcardiolipin (B. subtilis) + Protein biosynthesis + DNA replication + RNA transcription => 40 ADP + 39.9969 Phosphate + 0.484593 PPi + 40 H+ + 0.00309647 Dimethylbenzimidazole + 0.00309647 Cobinamide + Biomass + 0.00309647 apo-ACP + 0.0250106 Peptidoglycan polymer (n-1 subunits)